Drug metabolism - cytochrome P450 in Staphylococcus aureus subsp. aureus JH9
Subsystem of 359786.13 (emmamglass/PATHGENN), a genome-scale metabolic model of Staphylococcus aureus subsp. aureus JH9. It holds 4 reactions and 5 genes.
The model file names no subsystems; reactions are grouped by the subsystem or pathway that their identifiers have in BiGG, VMH, KEGG or MetaCyc, so a group may be only a fragment of its pathway.
The model names genes by KEGG entries, such as sah:SaurJH1_0643. These are probably homologs, not this organism's own genes.

reaction | equation | compartment | EC | gene rule | PMID
rxn11834_c: 2-phenyl-1,3-propanediol monocarbamate:NAD+ oxidoreductase | 2-Phenyl-1,3-propanediol monocarbamate + NAD <-> 3-Carbamoyl-2-phenylpropionaldehyde + NADH + H+ | cytosol | 1.1.1.1 | sah:SaurJH1_0643 or reh:H16_B1699 or ene:ENT_01630 | -
rxn11838_c: 4-hydroxy-5-phenyltetrahydro-1,3-oxazin-2-one:NAD+ oxidoreductase | 4-Hydroxy-5-phenyltetrahydro-1,3-oxazin-2-one + NAD -> 5-Phenyl-1,3-oxazinane-2,4-dione + NADH + H+ | cytosol | 1.1.1.1 | sah:SaurJH1_0643 or reh:H16_B1699 or ene:ENT_01630 | -
rxn11809_c: alcophosphamide:NAD+ oxidoreductase | Aldophosphamide + NADH + H+ <-> Alcophosphamide + NAD | cytosol | 1.1.1.1 | sah:SaurJH1_0643 or reh:H16_B1699 or ene:ENT_01630 | -
rxn11808_c: 4-Glutathionyl Cyclophosphamide Hydrolase | GSH + Aldophosphamide <-> 4-Glutathionyl cyclophosphamide + H2O | cytosol | 2.5.1.18 | sas:SAS0873 or abs:AZOBR_p1130155 | -

Genes: sah:SaurJH1_0643, reh:H16_B1699, ene:ENT_01630, sas:SAS0873, abs:AZOBR_p1130155